# Inositol phosphate metabolism - Cellvibrio sp. KY-YJ-3
KEGG pathway cek00562
Organism: Cellvibrio sp. KY-YJ-3 (Prokaryotes > Bacteria > other Gammaproteobacteria > Cellvibrio)
Projected from a reference pathway through KEGG orthologs, so not all of it need apply to this organism.
Class: Metabolism > Carbohydrate metabolism

[Reactions]
- 1D-myo-Inositol 3-phosphate => myo-Inositol. 1D-myo-Inositol 3-phosphate + H2O <=> myo-Inositol + Orthophosphate (R01187, EC 3.1.3.25). Catalysed by myo-inositol-1(or 4)-monophosphatase: D0B88_15460.
- Inositol 1-phosphate => myo-Inositol. Inositol 1-phosphate + H2O <=> myo-Inositol + Orthophosphate (R01185, EC 3.1.3.25). Catalysed by myo-inositol-1(or 4)-monophosphatase: D0B88_15460.
- Glycerone phosphate => D-Glyceraldehyde 3-phosphate. D-Glyceraldehyde 3-phosphate <=> Glycerone phosphate (R01015, EC 5.3.1.1). Catalysed by triosephosphate isomerase (TIM): D0B88_10330, D0B88_17145, D0B88_04735.
- myo-Inositol 4-phosphate => myo-Inositol. myo-Inositol 4-phosphate + H2O <=> myo-Inositol + Orthophosphate (R01186, EC 3.1.3.25). Catalysed by myo-inositol-1(or 4)-monophosphatase: D0B88_15460.
- Phytic acid => D-myo-Inositol 1,2,4,5,6-pentakisphosphate. Phytic acid + H2O <=> D-myo-Inositol 1,2,4,5,6-pentakisphosphate + Orthophosphate (R03371, EC 3.1.3.8). Catalysed by 3-phytase: D0B88_07165.
